Transport in Achromobacter (part 1 of 2)
Subsystem of Fig3A_workspace (cristalzucsd/Achromobacter_xylosoxidans), a genome-scale metabolic model of Achromobacter. It holds 162 reactions and 144 genes.
The model file names no subsystems; reactions are grouped by the subsystem or pathway that their identifiers have in BiGG, VMH, KEGG or MetaCyc, so a group may be only a fragment of its pathway.

1. 2 Phosphoglycolate transport inout via proton symport
   2-Phosphoglycolate [extracellular space] + H+ [extracellular space] <-> 2-Phosphoglycolate [cytosol] + H+ [cytosol]
   MetaNetX MNXR94822

2. MNXR68734
   4-Hydroxy-benzyl alcohol [extracellular space] <-> 4-Hydroxy-benzyl alcohol [cytosol]

3. L arabinitol transport via passive diffusion
   L Arabinitol [extracellular space] <-> L Arabinitol [cytosol]
   MetaNetX MNXR95190

4. N-Acetyl-D-glucosamine transport via PEP:Pyr PTS
   N-Acetyl-D-glucosamine [extracellular space] + Phosphoenolpyruvate [cytosol] -> N-Acetyl-D-glucosamine 6-phosphate [cytosol] + Pyruvate [cytosol]
   Genes: G_fig_222_273_peg_2198 or (G_fig_222_273_peg_2197 and G_fig_222_273_peg_2198)
   MetaNetX MNXR95253

5. Galactose transport via PTS
   D-Galactose [extracellular space] + Phosphoenolpyruvate [cytosol] <-> D-Galactose 6-phosphate [cytosol] + Pyruvate [cytosol]
   Genes: G_fig_222_273_peg_2197 and G_fig_222_273_peg_2198

6. N acetyl D mannosamine proton symport
   N-Acetyl-D-mannosamine [extracellular space] + H+ [extracellular space] -> N-Acetyl-D-mannosamine [cytosol] + H+ [cytosol]
   MetaNetX MNXR95276

7. Dipeptide transport via ABC system ala-gln
   Ala-Gln [extracellular space] + ATP [cytosol] + H2O [cytosol] -> ADP [cytosol] + Ala-Gln [cytosol] + H+ [cytosol] + Phosphate [cytosol]

8. Dipeptide transport via ABC system ala-gly
   L-alanylglycine [extracellular space] + ATP [cytosol] + H2O [cytosol] -> ADP [cytosol] + L-alanylglycine [cytosol] + H+ [cytosol] + Phosphate [cytosol]

9. Dipeptide transport via ABC system ala-his
   Ala-His [extracellular space] + ATP [cytosol] + H2O [cytosol] -> ADP [cytosol] + Ala-His [cytosol] + H+ [cytosol] + Phosphate [cytosol]

10. Dipeptide transport via ABC system ala-leu
   Ala-Leu [extracellular space] + ATP [cytosol] + H2O [cytosol] -> ADP [cytosol] + Ala-Leu [cytosol] + H+ [cytosol] + Phosphate [cytosol]

11. Dipeptide transport via ABC system ala-thr
   Ala-L-Thr-L [extracellular space] + ATP [cytosol] + H2O [cytosol] -> ADP [cytosol] + Ala-L-Thr-L [cytosol] + H+ [cytosol] + Phosphate [cytosol]

12. L-alanine transport via ABC system
   L-Alanine [extracellular space] + ATP [cytosol] + H2O [cytosol] -> ADP [cytosol] + L-Alanine [cytosol] + H+ [cytosol] + Phosphate [cytosol]
   Genes: G_fig_222_273_peg_2876 or G_fig_222_273_peg_3384 or G_fig_222_273_peg_4272 or G_fig_222_273_peg_5058 or (G_fig_222_273_peg_1368 and G_fig_222_273_peg_3962 and G_fig_222_273_peg_3963 and G_fig_222_273_peg_3965 and G_fig_222_273_peg_6008)
   MetaNetX MNXR95703

13. D-Allose transport (transport mechanism unknown - evidence from biolog data)
   D-Allose [extracellular space] <-> D-Allose [cytosol]

14. R_ARBT6Pt
   Arbutin 6-phosphate [extracellular space] <-> Arbutin 6-phosphate [cytosol]

15. Arbutin transport via PEPPyr PTS
   Arbutin [extracellular space] + Phosphoenolpyruvate [cytosol] -> Arbutin 6-phosphate [cytosol] + Pyruvate [cytosol]
   Genes: G_fig_222_273_peg_2198 or (G_fig_222_273_peg_2197 and G_fig_222_273_peg_2198)
   Rhea 34943, 34944; MetaNetX MNXR95932

16. L-arabinose transport via proton symport
   L-Arabinose [extracellular space] + H+ [extracellular space] -> L-Arabinose [cytosol] + H+ [cytosol]
   Genes: G_fig_222_273_peg_3904
   MetaNetX MNXR95936

17. L-ascorbate transport via PEP:Pyr PTS
   L-Ascorbate [extracellular space] + Phosphoenolpyruvate [cytosol] -> L-ascorbate-6-phosphate [cytosol] + Pyruvate [cytosol]
   Genes: G_fig_222_273_peg_2197 and G_fig_222_273_peg_2198

18. Arsenite transport via diffusion (extracellular to cytoplasm)
   Arsenite [cytosol] <-> Arsenite [extracellular space]

19. L-aspartate transport via ABC system, EC 3.6.3.21
   L-Aspartate [extracellular space] + ATP [cytosol] + H2O [cytosol] -> ADP [cytosol] + L-Aspartate [cytosol] + H+ [cytosol] + Phosphate [cytosol]
   Genes: G_fig_222_273_peg_2876 or G_fig_222_273_peg_3384 or G_fig_222_273_peg_4272 or G_fig_222_273_peg_5058 or (G_fig_222_273_peg_12 and G_fig_222_273_peg_15) or (G_fig_222_273_peg_3384 and G_fig_222_273_peg_643)
   Rhea 29039, 29040; MetaNetX MNXR96103

20. Biotin ABC transporter
   ATP [cytosol] + Biotin [extracellular space] + H2O [cytosol] -> ADP [cytosol] + Biotin [cytosol] + H+ [cytosol] + Phosphate [cytosol]
   Genes: G_fig_222_273_peg_1357

21. Butanesulfonate transport via ABC system
   ATP [cytosol] + Butanesulfonate [extracellular space] + H2O [cytosol] -> ADP [cytosol] + Butanesulfonate [cytosol] + H+ [cytosol] + Phosphate [cytosol]
   Genes: G_fig_222_273_peg_2921 and G_fig_222_273_peg_4450
   MetaNetX MNXR96350

22. Benzaldehyde transport
   Benzaldehyde [cytosol] <-> Benzaldehyde [extracellular space]

23. Cytochrome c peroxidase
   2 Ferrocytochrome c C42H53FeN8O6S2 [cytosol] + Hydrogen peroxide [periplasm] -> 2 Ferricytochrome c C42H52FeN8O6S2 [cytosol] + 2 H2O [periplasm]
   Genes: G_fig_222_273_peg_3922

24. Cellobiose transport (transport mechanism unknown - evidence from biolog data)
   Cellobiose [extracellular space] <-> Cellobiose [cytosol]

25. Choline transport via ABC system
   ATP [cytosol] + Choline [extracellular space] + H2O [cytosol] -> ADP [cytosol] + Choline [cytosol] + H+ [cytosol] + Phosphate [cytosol]
   Genes: G_fig_222_273_peg_2891 or G_fig_222_273_peg_5417
   Rhea 38715, 38716; MetaNetX MNXR96691

26. Choline sulfate transport in via ABC system
   ATP [cytosol] + Choline sulfate [extracellular space] + H2O [cytosol] -> ADP [cytosol] + Choline sulfate [cytosol] + H+ [cytosol] + Phosphate [cytosol]
   Genes: G_fig_222_273_peg_2891 or G_fig_222_273_peg_5417
   MetaNetX MNXR96706

27. Citrate transport in via Ni complex
   Citrate [extracellular space] + H+ [extracellular space] + Nickel [extracellular space] -> Citrate [cytosol] + H+ [cytosol] + Nickel [cytosol]
   MetaNetX MNXR96742

28. L-carnitine transport via ABC system
   ATP [cytosol] + L-Carnitine [extracellular space] + H2O [cytosol] -> ADP [cytosol] + L-Carnitine [cytosol] + H+ [cytosol] + Phosphate [cytosol]
   Genes: G_fig_222_273_peg_2891 or G_fig_222_273_peg_5417
   Rhea 38719, 38720; MetaNetX MNXR96905

29. Chromate transport out via proton antiport
   Chromate [cytosol] + H+ [extracellular space] -> Chromate [extracellular space] + H+ [cytosol]
   Genes: G_fig_222_273_peg_4984
   MetaNetX MNXR96913

30. Cytosine transport in via proton symport
   Cytosine [extracellular space] + H+ [extracellular space] -> Cytosine [cytosol] + H+ [cytosol]
   Genes: G_fig_222_273_peg_319
   Rhea 29935, 29936; MetaNetX MNXR96929

31. Crotonobetaine transport in via ABC system
   ATP [cytosol] + Crotonobetaine [extracellular space] + H2O [cytosol] -> ADP [cytosol] + Crotonobetaine [cytosol] + H+ [cytosol] + Phosphate [cytosol]
   Genes: G_fig_222_273_peg_5417
   MetaNetX MNXR96938

32. L-cysteine transport via ABC system, EC 3.6.3.21
   ATP [cytosol] + L-Cysteine [extracellular space] + H2O [cytosol] -> ADP [cytosol] + L-Cysteine [cytosol] + H+ [cytosol] + Phosphate [cytosol]
   Genes: G_fig_222_273_peg_2876 or G_fig_222_273_peg_3384 or G_fig_222_273_peg_4272 or G_fig_222_273_peg_5058 or (G_fig_222_273_peg_4274 and G_fig_222_273_peg_5056)
   Rhea 29783, 29784; MetaNetX MNXR97025

33. Major Facilitator(MFS) TCDB:2.A.1.14.6
   Chloride [extracellular space] <-> Chloride [cytosol]
   Rhea 29823, 29824; MetaNetX MNXR96797

34. Copper export via ATPase, EC 3.6.3.4
   ATP [cytosol] + Copper [cytosol] + H2O [cytosol] -> ADP [cytosol] + Copper [extracellular space] + H+ [cytosol] + Phosphate [cytosol]
   Genes: G_fig_222_273_peg_3268 or G_fig_222_273_peg_4414 or G_fig_222_273_peg_4599
   Rhea 10376, 10377; MetaNetX MNXR96950

35. Dodecanoate transport via proton symport
   Dodecanoate (n-C12:0) [periplasm] + H+ [periplasm] -> Dodecanoate (n-C12:0) [cytosol] + H+ [cytosol]
   MetaNetX MNXR97210

36. Dipeptide transport via ABC system  ala asp
   Ala L asp L [extracellular space] + ATP [cytosol] + H2O [cytosol] -> ADP [cytosol] + Ala L asp L [cytosol] + H+ [cytosol] + Phosphate [cytosol]
   Genes: G_fig_222_273_peg_1065 and G_fig_222_273_peg_2532 and G_fig_222_273_peg_5375
   Rhea 37263, 37264; MetaNetX MNXR97467

37. Dipeptide transport via ABC system  gly glu
   ATP [cytosol] + Gly glu L [extracellular space] + H2O [cytosol] -> ADP [cytosol] + Gly glu L [cytosol] + H+ [cytosol] + Phosphate [cytosol]
   Genes: G_fig_222_273_peg_1065 and G_fig_222_273_peg_2532 and G_fig_222_273_peg_5375
   MetaNetX MNXR97468

38. Dipeptide transport via ABC system  met ala
   ATP [cytosol] + H2O [cytosol] + Met L ala L C8H16N2O3S [extracellular space] -> ADP [cytosol] + H+ [cytosol] + Met L ala L C8H16N2O3S [cytosol] + Phosphate [cytosol]
   Genes: G_fig_222_273_peg_1065 and G_fig_222_273_peg_2532 and G_fig_222_273_peg_5375
   MetaNetX MNXR97470

39. Dipeptide transport via ABC system  gly asp
   ATP [cytosol] + Gly asp L [extracellular space] + H2O [cytosol] -> ADP [cytosol] + Gly asp L [cytosol] + H+ [cytosol] + Phosphate [cytosol]
   Genes: G_fig_222_273_peg_1065 and G_fig_222_273_peg_2532 and G_fig_222_273_peg_5375
   MetaNetX MNXR142734

40. Dipeptide transport via ABC system  gly pro L
   ATP [cytosol] + Gly pro L C7H12N2O3 [extracellular space] + H2O [cytosol] -> ADP [cytosol] + Gly pro L C7H12N2O3 [cytosol] + H+ [cytosol] + Phosphate [cytosol]
   Genes: G_fig_222_273_peg_1065 and G_fig_222_273_peg_2532 and G_fig_222_273_peg_5375
   MetaNetX MNXR97472

41. Dipeptide transport via ABC system  cgly
   ATP [cytosol] + Cys Gly [extracellular space] + H2O [cytosol] -> ADP [cytosol] + Cys Gly [cytosol] + H+ [cytosol] + Phosphate [cytosol]
   Genes: G_fig_222_273_peg_1065 and G_fig_222_273_peg_2532 and G_fig_222_273_peg_5375
   MetaNetX MNXR96656

42. Dipeptide transport via ABC system  ala glu
   Ala L glu L [extracellular space] + ATP [cytosol] + H2O [cytosol] -> ADP [cytosol] + Ala L glu L [cytosol] + H+ [cytosol] + Phosphate [cytosol]
   Genes: G_fig_222_273_peg_1065 and G_fig_222_273_peg_2532 and G_fig_222_273_peg_5375
   MetaNetX MNXR97474

43. Dipeptide transport via ABC system  gly asn
   ATP [cytosol] + Gly asn L [extracellular space] + H2O [cytosol] -> ADP [cytosol] + Gly asn L [cytosol] + H+ [cytosol] + Phosphate [cytosol]
   Genes: G_fig_222_273_peg_1065 and G_fig_222_273_peg_2532 and G_fig_222_273_peg_5375
   MetaNetX MNXR97479

44. S-methyl-5-thio-D-ribose 1-phosphate transport via diffusion
   5-Methylthio-5-deoxy-D-ribulose 1-phosphate [cytosol] -> 5-Methylthio-5-deoxy-D-ribulose 1-phosphate [extracellular space]

45. DTMP transport inout via proton symport
   DTMP [extracellular space] + H+ [extracellular space] -> DTMP [cytosol] + H+ [cytosol]
   MetaNetX MNXR97805

46. Ethanesulfonate transport via ABC system
   ATP [cytosol] + Ethanesulfonate [extracellular space] + H2O [cytosol] -> ADP [cytosol] + Ethanesulfonate [cytosol] + H+ [cytosol] + Phosphate [cytosol]
   Genes: G_fig_222_273_peg_2921 and G_fig_222_273_peg_4450
   MetaNetX MNXR97977

47. Iron (II) transport via ABC system
   ATP [cytosol] + Fe2+ [extracellular space] + H2O [cytosol] -> ADP [cytosol] + Fe2+ [cytosol] + H+ [cytosol] + Phosphate [cytosol]
   Genes: G_fig_222_273_peg_2104 or G_fig_222_273_peg_2881 or G_fig_222_273_peg_3823 or G_fig_222_273_peg_3825 or G_fig_222_273_peg_3826 or G_fig_222_273_peg_5319
   MetaNetX MNXR99504

48. Iron transport from ferric-dicitrate via ABC system
   ATP [cytosol] + Fe(III)dicitrate [extracellular space] + H2O [cytosol] -> ADP [cytosol] + 2 Citrate [cytosol] + Iron (Fe3+) [cytosol] + H+ [cytosol] + Phosphate [cytosol]
   Genes: G_fig_222_273_peg_2881

49. Iron (III) transport via ABC system, EC 3.6.3.30
   ATP [cytosol] + Iron (Fe3+) [extracellular space] + H2O [cytosol] -> ADP [cytosol] + Iron (Fe3+) [cytosol] + H+ [cytosol] + Phosphate [cytosol]
   Genes: G_fig_222_273_peg_4253 or G_fig_222_273_peg_4254 or G_fig_222_273_peg_4255 or G_fig_222_273_peg_6047 or (G_fig_222_273_peg_4253 and G_fig_222_273_peg_4254) or (G_fig_222_273_peg_4253 and G_fig_222_273_peg_4255) or (G_fig_222_273_peg_4254 and G_fig_222_273_peg_4255) or (G_fig_222_273_peg_4253 and G_fig_222_273_peg_4254 and G_fig_222_273_peg_4255)
   Rhea 12332, 12333; MetaNetX MNXR99525

50. D-fructose transport via PEP:Pyr PTS
   D-Fructose [extracellular space] + Phosphoenolpyruvate [cytosol] -> D-Fructose 1-phosphate [cytosol] + Pyruvate [cytosol]
   Genes: G_fig_222_273_peg_2196 or G_fig_222_273_peg_2198 or (G_fig_222_273_peg_2197 and G_fig_222_273_peg_2198) or (G_fig_222_273_peg_2197 and G_fig_222_273_peg_2198 and G_fig_222_273_peg_5748)
   MetaNetX MNXR99661

51. Galactarate transport in via proton symport
   D Galactarate [extracellular space] + H+ [extracellular space] -> D Galactarate [cytosol] + H+ [cytosol]
   MetaNetX MNXR99962

52. Galactitol transport via PEP:Pyr PTS
   Galactitol [extracellular space] + Phosphoenolpyruvate [cytosol] -> Galactitol 1-phosphate [cytosol] + Pyruvate [cytosol]
   Genes: G_fig_222_273_peg_2197 and G_fig_222_273_peg_2198
   MetaNetX MNXR100018

53. D-Galacturonate transport (transport mechanism unknown - evidence from biolog data)
   D-Galacturonate [extracellular space] <-> D-Galacturonate [cytosol]

54. D-galacturonate transport via proton symport, reversible
   D-Galacturonate [extracellular space] + H+ [extracellular space] -> D-Galacturonate [cytosol] + H+ [cytosol]
   Genes: G_fig_222_273_peg_2461
   MetaNetX MNXR100020

55. D galactose transport in via proton symport
   D-Galactose [extracellular space] + H+ [extracellular space] -> D-Galactose [cytosol] + H+ [cytosol]
   Genes: G_fig_222_273_peg_3904
   Rhea 29019, 29020; MetaNetX MNXR100026

56. D-glucosamine transport via PEP:Pyr PTS
   D-Glucosamine [extracellular space] + Phosphoenolpyruvate [cytosol] -> D-Glucosamine 6-phosphate [cytosol] + Pyruvate [cytosol]
   Genes: G_fig_222_273_peg_2198 or (G_fig_222_273_peg_2197 and G_fig_222_273_peg_2198)
   MetaNetX MNXR100034

57. Gamma butyrobetaine transport in via ABC system
   ATP [cytosol] + Gamma-butyrobetaine [extracellular space] + H2O [cytosol] -> ADP [cytosol] + Gamma-butyrobetaine [cytosol] + H+ [cytosol] + Phosphate [cytosol]
   Genes: G_fig_222_273_peg_5417
   MetaNetX MNXR100052

58. D-glucuronate transport via proton symport, reversible
   D-Glucuronate [extracellular space] + H+ [extracellular space] -> D-Glucuronate [cytosol] + H+ [cytosol]
   Genes: G_fig_222_273_peg_1122 or G_fig_222_273_peg_2461
   Rhea 28955, 28956; MetaNetX MNXR100234

59. D-glucose transport via ABC system, EC 3.6.3.17
   ATP [cytosol] + D-Glucose [extracellular space] + H2O [cytosol] -> ADP [cytosol] + D-Glucose [cytosol] + H+ [cytosol] + Phosphate [cytosol]
   Genes: (G_fig_222_273_peg_143 and G_fig_222_273_peg_598) or (G_fig_222_273_peg_598 and G_fig_222_273_peg_599) or (G_fig_222_273_peg_3329 and G_fig_222_273_peg_598 and G_fig_222_273_peg_599)
   MetaNetX MNXR100236

60. D-glucose transport via PEP:Pyr PTS
   D-Glucose [extracellular space] + Phosphoenolpyruvate [cytosol] -> D-Glucose 6-phosphate [cytosol] + Pyruvate [cytosol]
   Genes: G_fig_222_273_peg_2198 or (G_fig_222_273_peg_2197 and G_fig_222_273_peg_2198)
   MetaNetX MNXR100237

61. L-glutamine transport via ABC system, EC 3.6.3.21
   ATP [cytosol] + L-Glutamine [extracellular space] + H2O [cytosol] -> ADP [cytosol] + L-Glutamine [cytosol] + H+ [cytosol] + Phosphate [cytosol]
   Genes: G_fig_222_273_peg_2834 or G_fig_222_273_peg_2876 or G_fig_222_273_peg_3384 or G_fig_222_273_peg_3387 or G_fig_222_273_peg_4272 or G_fig_222_273_peg_5058 or (G_fig_222_273_peg_2094 and G_fig_222_273_peg_3386) or (G_fig_222_273_peg_2094 and G_fig_222_273_peg_5057) or (G_fig_222_273_peg_3384 and G_fig_222_273_peg_3385)
   Rhea 29895, 29896; MetaNetX MNXR100258

62. L-glutamate transport via ABC system, EC 3.6.3.21
   ATP [cytosol] + L-Glutamate [extracellular space] + H2O [cytosol] -> ADP [cytosol] + L-Glutamate [cytosol] + H+ [cytosol] + Phosphate [cytosol]
   Genes: G_fig_222_273_peg_2876 or G_fig_222_273_peg_3384 or G_fig_222_273_peg_4272 or G_fig_222_273_peg_5058 or (G_fig_222_273_peg_12 and G_fig_222_273_peg_15) or (G_fig_222_273_peg_2837 and G_fig_222_273_peg_3384) or (G_fig_222_273_peg_3384 and G_fig_222_273_peg_643)
   Rhea 29035, 29036; MetaNetX MNXR100299

63. Na+/glutamate symport
   L-Glutamate [extracellular space] + Sodium [extracellular space] -> L-Glutamate [cytosol] + Sodium [cytosol]
   Genes: G_fig_222_273_peg_4862 or G_fig_222_273_peg_809
   Rhea 29031, 29032; MetaNetX MNXR100285

64. Glycine betaine transport via ABC system
   ATP [cytosol] + Glycine betaine [extracellular space] + H2O [cytosol] -> ADP [cytosol] + Glycine betaine [cytosol] + H+ [cytosol] + Phosphate [cytosol]
   Genes: G_fig_222_273_peg_4674 or G_fig_222_273_peg_5417 or (G_fig_222_273_peg_4674 and G_fig_222_273_peg_4675)
   Rhea 32783, 32784; MetaNetX MNXR100314

65. Sn-Glycerol 3-phosphate transport via ABC system, EC 3.6.3.20
   ATP [cytosol] + Glycerol 3-phosphate [extracellular space] + H2O [cytosol] -> ADP [cytosol] + Glycerol 3-phosphate [cytosol] + H+ [cytosol] + Phosphate [cytosol]
   Genes: G_fig_222_273_peg_145 or (G_fig_222_273_peg_146 and G_fig_222_273_peg_598)
   Rhea 21668, 21669; MetaNetX MNXR100320

66. Gly-Cys ABC transporters
   ATP [cytosol] + Gly-Cys [extracellular space] + H2O [cytosol] -> ADP [cytosol] + Gly-Cys [cytosol] + Phosphate [cytosol]

67. Dipeptide transport via ABC system gly-gln
   ATP [cytosol] + Gly-Gln [extracellular space] + H2O [cytosol] -> ADP [cytosol] + Gly-Gln [cytosol] + H+ [cytosol] + Phosphate [cytosol]

68. Gly-Leu ABC transporters
   ATP [cytosol] + Gly-Leu [extracellular space] + H2O [cytosol] -> ADP [cytosol] + Gly-Leu [cytosol] + Phosphate [cytosol]

69. Dipeptide transport via ABC system gly-met
   ATP [cytosol] + Gly-Met [extracellular space] + H2O [cytosol] -> ADP [cytosol] + Gly-Met [cytosol] + H+ [cytosol] + Phosphate [cytosol]

70. Gly-Phe ABC transporters
   ATP [cytosol] + Gly-Phe [extracellular space] + H2O [cytosol] -> ADP [cytosol] + Gly-Phe [cytosol] + Phosphate [cytosol]

71. Gly-Try ABC transporters
   ATP [cytosol] + Gly-Tyr [extracellular space] + H2O [cytosol] -> ADP [cytosol] + Gly-Tyr [cytosol] + Phosphate [cytosol]

72. Glycine transport via ABC system
   ATP [cytosol] + Glycine [periplasm] + H2O [cytosol] -> ADP [cytosol] + Glycine [cytosol] + H+ [cytosol] + Phosphate [cytosol]
   Genes: (G_fig_222_273_peg_1370 and G_fig_222_273_peg_4683) or (G_fig_222_273_peg_5507 and G_fig_222_273_peg_561 and G_fig_222_273_peg_562 and G_fig_222_273_peg_563)
   MetaNetX MNXR100367

73. Glutathione transport
   ATP [cytosol] + Reduced glutathione [extracellular space] + H2O [cytosol] -> ADP [cytosol] + Reduced glutathione [cytosol] + H+ [cytosol] + Phosphate [cytosol]
   Genes: G_fig_222_273_peg_2729 or G_fig_222_273_peg_3384 or G_fig_222_273_peg_4274 or (G_fig_222_273_peg_350 and G_fig_222_273_peg_4328)

74. Heme transport via ABC system, EC 3.6.3.41
   ATP [cytosol] + H2O [cytosol] + Protoheme [extracellular space] -> ADP [cytosol] + H+ [cytosol] + Protoheme [cytosol] + Phosphate [cytosol]
   Genes: G_fig_222_273_peg_2384
   Rhea 19261, 19262; MetaNetX MNXR100597

75. Hexanesulfonate transport via ABC system
   ATP [cytosol] + H2O [cytosol] + Hexanesulfonate [extracellular space] -> ADP [cytosol] + H+ [cytosol] + Hexanesulfonate [cytosol] + Phosphate [cytosol]
   Genes: G_fig_222_273_peg_2921 and G_fig_222_273_peg_4450
   MetaNetX MNXR100620

76. L-histidine transport via ABC system, EC 3.6.3.21
   ATP [cytosol] + H2O [cytosol] + L-Histidine [extracellular space] -> ADP [cytosol] + H+ [cytosol] + L-Histidine [cytosol] + Phosphate [cytosol]
   Genes: G_fig_222_273_peg_2692 or G_fig_222_273_peg_2876 or G_fig_222_273_peg_3384 or G_fig_222_273_peg_4272 or G_fig_222_273_peg_5058
   Rhea 29891, 29892; MetaNetX MNXR100644

77. Indoleacetaldehyde transport  extracellular
   Indole 3 acetaldehyde [cytosol] <-> Indole 3 acetaldehyde [extracellular space]
   MetaNetX MNXR100791

78. L-isoleucine transport via ABC system
   ATP [cytosol] + H2O [cytosol] + L-Isoleucine [extracellular space] -> ADP [cytosol] + H+ [cytosol] + L-Isoleucine [cytosol] + Phosphate [cytosol]
   Genes: G_fig_222_273_peg_2876 or G_fig_222_273_peg_3384 or G_fig_222_273_peg_4272 or G_fig_222_273_peg_5058 or (G_fig_222_273_peg_1368 and G_fig_222_273_peg_3962 and G_fig_222_273_peg_3963 and G_fig_222_273_peg_3965 and G_fig_222_273_peg_6008)
   Rhea 29819, 29820; MetaNetX MNXR100821

79. Inositol transport in via ABC transport
   ATP [cytosol] + H2O [cytosol] + Myo-Inositol [extracellular space] -> ADP [cytosol] + H+ [cytosol] + Myo-Inositol [cytosol] + Phosphate [cytosol]
   Genes: G_fig_222_273_peg_599
   MetaNetX MNXR100846

80. Inositol transport in via proton symport
   H+ [extracellular space] + Myo-Inositol [extracellular space] -> H+ [cytosol] + Myo-Inositol [cytosol]
   Genes: G_fig_222_273_peg_3904
   MetaNetX MNXR100841

81. Isethionate transport via ABC system
   ATP [cytosol] + H2O [cytosol] + Isethionate [extracellular space] -> ADP [cytosol] + H+ [cytosol] + Isethionate [cytosol] + Phosphate [cytosol]
   Genes: G_fig_222_273_peg_2921 and G_fig_222_273_peg_4450
   MetaNetX MNXR100880

82. Potassium transport via uniport (facilitated diffusion)
   Potassium [extracellular space] <-> Potassium [cytosol]
   Rhea 29463, 29464; MetaNetX MNXR100950

83. Lactose transport via ABC system (import)
   ATP [cytosol] + H2O [cytosol] + Lactose [extracellular space] -> ADP [cytosol] + H+ [cytosol] + Lactose [cytosol] + Phosphate [cytosol]
   Genes: G_fig_222_273_peg_143 and G_fig_222_273_peg_598
   MetaNetX MNXR101024

84. Cysteate transport via ABC system
   L-Cysteate [extracellular space] + ATP [cytosol] + H2O [cytosol] -> L-Cysteate [cytosol] + ADP [cytosol] + H+ [cytosol] + Phosphate [cytosol]
   Genes: G_fig_222_273_peg_2921 and G_fig_222_273_peg_4450
   MetaNetX MNXR101033

85. L-leucine transport via ABC system
   ATP [cytosol] + H2O [cytosol] + L-Leucine [extracellular space] -> ADP [cytosol] + H+ [cytosol] + L-Leucine [cytosol] + Phosphate [cytosol]
   Genes: G_fig_222_273_peg_2876 or G_fig_222_273_peg_3384 or G_fig_222_273_peg_4272 or G_fig_222_273_peg_5058 or (G_fig_222_273_peg_1368 and G_fig_222_273_peg_3962 and G_fig_222_273_peg_3963 and G_fig_222_273_peg_3965 and G_fig_222_273_peg_6008)
   Rhea 29807, 29808; MetaNetX MNXR101054